One subsystem of blankName (saracardoso/Metabolic_Models), a genome-scale metabolic model of Homo sapiens: 8 reactions and 9 genes.

1. Phosphatidylinositol-3,4-Bisphosphate 4-Phosphatase, EC 3.1.3.66
   H2O + phosphatidylinositol-4,5-bisphosphate → 1-phosphatidyl-1D-myo-inositol-5-phosphate + Pi  (nucleus)
   Evidence: PMID 11756679, 7556092, 7567999, 9295334, 9356448 Closed in the default model.

2. Phosphatidylinositol-3,4,5-Trisphosphate 3-Phosphatase, EC 3.1.3.67
   1-phosphatidyl-1D-myo-inositol-5-phosphate + H2O → PI pool + Pi  (nucleus)
   Evidence: PMID 7556092, 9367831 Closed in the default model.

3. Phospholipase D, EC 3.1.4.4
   H2O + PI pool → H+ + inositol + phosphatidate-LD-PI pool  (cytosol)
   Genes: PLD2
   Evidence: PMID 3135804 Closed in the default model.

4. Phospholipase D, EC 3.1.4.4
   H2O + PI pool → H+ + inositol + phosphatidate-LD-PI pool  (endoplasmic reticulum)
   Genes: PLD1
   Evidence: PMID 3135804

5. Phosphatidylinositol-3,4-Bisphosphate 4-Phosphatase, EC 3.1.3.66
   H2O + phosphatidylinositol-4,5-bisphosphate ⇌ Pi + 1-phosphatidyl-1D-myo-inositol-5-phosphate  (mitochondria)
   Genes: OXSM
   Evidence: PMID 11756679, 7556092, 7567999, 9295334, 9356448

6. 1-Phosphatidylinositol 4-Kinase, EC 2.7.1.67
   ATP + 1-phosphatidyl-1D-myo-inositol-5-phosphate → ADP + H+ + phosphatidylinositol-4,5-bisphosphate  (mitochondria)
   Genes: PI4KB or PI4KA
   Evidence: PMID 10358929, 11493657, 7961848, 9211928

7. 1-Phosphatidylinositol-4-Phosphate 5-Kinase, EC 2.7.1.68
   ATP + phosphatidylinositol-3,5-bisphosphate → ADP + H+ + phosphatidylinositol-3,4,5-trisphosphate  (endoplasmic reticulum)
   Genes: PIP4K2A or PIP4K2C or PIP4K2B
   Evidence: PMID 10231032, 10358929, 11493657, 9211928 Closed in the default model.

8. Phosphatidylinositol-3,4,5-Trisphosphate 3-Phosphatase, EC 3.1.3.67
   H2O + phosphatidylinositol-3,4,5-trisphosphate → phosphatidylinositol-3,5-bisphosphate + Pi  (endoplasmic reticulum)
   Genes: TPTE2
   Evidence: PMID 7556092 Closed in the default model.

Genes: OXSM, PIP4K2A, PIP4K2C, PIP4K2B, PI4KB, PI4KA, TPTE2, PLD2, PLD1

Subsystem: Phosphatidylinositol phosphate metabolism